CS_bin_18_pep (JianfengLiu1/Biohydrogen_GEMs_iMeta): Purine and Pyrimidine Biosynthesis
Organism: an organism or community that the file does not name
25 reactions and 21 genes.
The model file names no subsystems; reactions are grouped by the subsystem or pathway that their identifiers have in BiGG, VMH, KEGG or MetaCyc, so a group may be only a fragment of its pathway.

reaction | equation | compartment | EC | gene rule | PMID
Adenylosuccinate synthase | L-Aspartate + GTP + IMP → N6-(1,2-Dicarboxyethyl)-AMP + GDP + 2 H+ + Phosphate | cytosol | 6.3.4.4 | CS_bin_18_GM001359 | -
Adenylsuccinate lyase | N6-(1,2-Dicarboxyethyl)-AMP ⇌ AMP + Fumarate | cytosol | 4.3.2.2 | CS_bin_18_GM000638 | -
Adenylosuccinate lyase | (S)-2-[5-Amino-1-(5-phospho-D-ribosyl)imidazole-4-carboxamido]succinate ⇌ 5-Amino-1-(5-Phospho-D-ribosyl)imidazole-4-carboxamide + Fumarate | cytosol | 4.3.2.2 | CS_bin_18_GM000638 | -
Phosphoribosylaminoimidazolecarboxamide formyltransferase | 10-Formyltetrahydrofolate + 5-Amino-1-(5-Phospho-D-ribosyl)imidazole-4-carboxamide ⇌ 5-Formamido-1-(5-phospho-D-ribosyl)imidazole-4-carboxamide + 5,6,7,8-Tetrahydrofolate | cytosol | 2.1.2.3 | CS_bin_18_GM000337 | -
IMP cyclohydrolase | H2O + IMP ⇌ 5-Formamido-1-(5-phospho-D-ribosyl)imidazole-4-carboxamide | cytosol | 2.1.2.3, 3.5.4.10 | CS_bin_18_GM000337 | -
Phosphoribosylglycinamide formyltransferase | 10-Formyltetrahydrofolate + N1-(5-Phospho-D-ribosyl)glycinamide ⇌ N2-Formyl-N1-(5-phospho-D-ribosyl)glycinamide + H+ + 5,6,7,8-Tetrahydrofolate | cytosol | 2.1.2.2 | CS_bin_18_GM000532 or CS_bin_18_GM000639 | -
Phosphoribosylaminoimidazole carboxylase (mutase rxn) | 5-amino-1-(5-phospho-D-ribosyl)imidazole-4-carboxylate ⇌ 5-phosphoribosyl-5-carboxyaminoimidazole | cytosol | 5.4.99.18 | CS_bin_18_GM001075 | -
Aspartate carbamoyltransferase | L-Aspartate + Carbamoyl phosphate → N-Carbamoyl-L-aspartate + H+ + Phosphate | cytosol | 2.1.3.2 | CS_bin_18_GM001513 | -
Dihydroorotase | (S)-Dihydroorotate + H2O ⇌ N-Carbamoyl-L-aspartate + H+ | cytosol | 3.5.2.3 | CS_bin_18_GM001514 | -
CTP synthase (glutamine) | ATP + L-Glutamine + H2O + UTP → ADP + CTP + L-Glutamate + 2 H+ + Phosphate | cytosol | 6.3.4.2 | CS_bin_18_GM002067 | -
Dihydroorotic acid (menaquinone-8) | (S)-Dihydroorotate + Menaquinone 8 → Menaquinol 8 + Orotate | cytosol | - | CS_bin_18_GM001782 and CS_bin_18_GM001783 | -
Orotate phosphoribosyltransferase | Orotidine 5'-phosphate + Diphosphate ⇌ Orotate + 5-Phospho-alpha-D-ribose 1-diphosphate | cytosol | 2.4.2.10 | CS_bin_18_GM001138 | -
Glutamine phosphoribosyldiphosphate amidotransferase | L-Glutamine + H2O + 5-Phospho-alpha-D-ribose 1-diphosphate → L-Glutamate + Diphosphate + 5-Phospho-beta-D-ribosylamine | cytosol | 2.4.2.14 | CS_bin_18_GM000133 | -
Phosphoribosylglycinamide synthase | ATP + Glycine + 5-Phospho-beta-D-ribosylamine ⇌ ADP + N1-(5-Phospho-D-ribosyl)glycinamide + H+ + Phosphate | cytosol | 6.3.4.13 | CS_bin_18_GM000639 | -
GAR transformylase-T | ATP + Formate + N1-(5-Phospho-D-ribosyl)glycinamide → ADP + N2-Formyl-N1-(5-phospho-D-ribosyl)glycinamide + H+ + Phosphate | cytosol | 2.1.2.- | CS_bin_18_GM000532 | -
Dihydoorotic acid dehydrogenase  irreversible | (S)-Dihydroorotate + O2 → Hydrogen peroxide + Orotate | cytosol | 1.3.99.11 | CS_bin_18_GM001782 | -
IMP dehydrogenase | H2O + IMP + Nicotinamide adenine dinucleotide → H+ + Nicotinamide adenine dinucleotide - reduced + Xanthosine 5'-phosphate | cytosol | 1.1.1.205 | CS_bin_18_GM002423 | -
GMP synthase | ATP + Ammonium + Xanthosine 5'-phosphate → AMP + GMP + 2 H+ + Diphosphate | cytosol | 6.3.5.2 | CS_bin_18_GM002422 | -
Guanylate kinase  GMPdATP | DATP + GMP ⇌ DADP + GDP | cytosol | 2.7.4.8 | CS_bin_18_GM000705 | -
GMP synthase | ATP + L-Glutamine + H2O + Xanthosine 5'-phosphate → AMP + L-Glutamate + GMP + 2 H+ + Diphosphate | cytosol | 6.3.5.2 | CS_bin_18_GM002422 | -
Orotidine-5'-phosphate decarboxylase | H+ + Orotidine 5'-phosphate → CO2 + UMP | cytosol | 4.1.1.23 | CS_bin_18_GM000351 | -
Phosphoribosylaminoimidazole synthase | ATP + 2-(Formamido)-N1-(5-phospho-D-ribosyl)acetamidine → ADP + 5-amino-1-(5-phospho-D-ribosyl)imidazole + H+ + Phosphate | cytosol | 6.3.3.1 | CS_bin_18_GM000639 | -
Phosphoribosylaminoimidazole carboxylase | 5-amino-1-(5-phospho-D-ribosyl)imidazole + ATP + Bicarbonate → 5-phosphoribosyl-5-carboxyaminoimidazole + ADP + H+ + Phosphate | cytosol | 6.3.4.18 | - | -
Phosphoribosylaminoimidazolesuccinocarboxamide synthase | 5-amino-1-(5-phospho-D-ribosyl)imidazole-4-carboxylate + L-Aspartate + ATP → (S)-2-[5-Amino-1-(5-phospho-D-ribosyl)imidazole-4-carboxamido]succinate + ADP + H+ + Phosphate | cytosol | 6.3.2.6 | CS_bin_18_GM001820 | -
YUMP synthetase | Alpha-D-Ribose 5-phosphate + Uracil ⇌ H2O + Pseudouridine 5 phosphate | cytosol | - | CS_bin_18_GM001538 or (CS_bin_18_GM001803 and CS_bin_18_GM002355) | -